Path2Models BMID000000142430: Tetracycline biosynthesis
Organism: Helicobacter pylori OK310
1 reaction and 4 genes.
The model assigns no subsystems; reactions are grouped by the KEGG pathway of their KEGG reaction, so a group may be only a fragment of its pathway. Arrows are two-way because the pipeline did not curate directions.

1. Acetyl-CoA:carbon-dioxide ligase (ADP-forming), EC 6.4.1.2
   H(+) + malonyl-CoA(5-) + ADP + phosphate <=> acetyl-CoA(4-) + ATP + bicarbonate  (intracellular)
   Genes: HPOK310_0778 or HPOK310_0900 or HPOK310_0981 or HPOK310_0982